Reactions with no subsystem in Yarrowia lipolytica
Subsystem of Genome-scale model of Yarrowia lipolytica W29 (yhong075-sketch/iyali26_gem), a genome-scale metabolic model of Yarrowia lipolytica. It holds 128 reactions and 57 genes.

1. NAD diphosphatase (R564), EC 3.6.1.22
   NAD + H2O → AMP + NMN  (peroxisome)
   Genes: YALI1_F11635g [YALI1F11635g]
   Rhea 11800, 11801; KEGG R00103; MetaNetX MNXR145755

2. NAD synthase (R569), EC 6.3.5.1
   ATP + H2O + deamido-NAD(+) + L-glutamine → AMP + diphosphate + NAD + L-glutamate  (nucleus)
   Genes: YALI1_A21156g [YALI1A21156g]
   Rhea 24384, 24385; KEGG R00257; MetaNetX MNXR190938

3. nicotinamide-nucleotide adenylyltransferase (R579), EC 2.7.7.1, 2.7.7.18
   ATP + NMN → diphosphate + NAD  (nucleus)
   Genes: COBRAProtein538 [YALI1E30400g] or YALI1_A20611g [YALI1A20611g]
   Rhea 21360, 21361; KEGG R00137; MetaNetX MNXR95841

4. nucleoside diphosphatase (R586), EC 3.6.1.42
   H2O + UDP → phosphate + UMP  (Golgi apparatus)
   Genes: YALI1_C25093g [YALI1C25093g]
   Rhea 22156, 22157; KEGG R00328; MetaNetX MNXR188495

5. Nucleoside-diphosphatase (UDP), Golgi apparatus (R_NDP7g), EC 3.1.3.2
   UDP + H2O ⇌ UMP + phosphate + H+_p+1  (Golgi apparatus)
   Genes: COBRAProtein94 [YALI1E41893g]
   KEGG R00155; MetaNetX MNXR188497

6. nucleoside-diphosphatase (GDP), Golgi (R602), EC 3.6.1.42
   GDP + H2O → phosphate + GMP  (Golgi apparatus)
   Genes: YALI1_C25093g [YALI1C25093g]
   Rhea 22156, 22157; KEGG R00328; MetaNetX MNXR188495

7. reduced glutathione via ABC system (R696), EC 7.4.2.10
   H2O [cytoplasm] + ATP [cytoplasm] + glutathione [cytoplasm] → phosphate [cytoplasm] + ADP [cytoplasm] + glutathione [vacuole]
   Genes: COBRAProtein601 [YALI1E30014g] or YALI1_F15961g [YALI1F15961g]
   MetaNetX MNXR100448 Closed in the default model.

8. ribonucleotide reductase (R707), EC 1.17.4.1
   ADP + TRX1 → H2O + dADP + TRX1-disulphide  (nucleus)
   Genes: YALI1_D04261g [YALI1D04261g] or YALI1_F39330g [YALI1F39330g] or YALI1_B05072g [YALI1B05072g]
   MetaNetX MNXR173948

9. ribonucleotide reductase (R709), EC 1.17.4.1
   TRX1 + CDP → H2O + TRX1-disulphide + dCDP  (nucleus)
   Genes: YALI1_D04261g [YALI1D04261g] or YALI1_F39330g [YALI1F39330g] or YALI1_B05072g [YALI1B05072g]
   MetaNetX MNXR173948

10. ribonucleotide reductase (R711), EC 1.17.4.1
   TRX1 + GDP → H2O + TRX1-disulphide + dGDP  (nucleus)
   Genes: YALI1_D04261g [YALI1D04261g] or YALI1_F39330g [YALI1F39330g] or YALI1_B05072g [YALI1B05072g]
   MetaNetX MNXR173948

11. taurcholate via ABC system (R746)
   H2O [cytoplasm] + ATP [cytoplasm] + taurocholic acid [cytoplasm] → phosphate [cytoplasm] + ADP [cytoplasm] + taurocholic acid [vacuole]
   Genes: YALI1_E17258g [YALI1E17258g] Closed in the default model.

12. thiamin diphosphatase (R750), EC 3.1.3.2
   2 H2O + TDP → 2 phosphate + H+_p+1 + thiamine  (extracellular)
   Genes: YALI1_C09285g [YALI1C09285g] or (YALI1_A12688g [YALI1A12688g] and COBRAProtein92 [YALI1E32054g] and YALI1_E38701g [YALI1E38701g] and COBRAProtein94 [YALI1E41893g] and YALI1_F30289g [YALI1F30289g] and YALI1_F33143g [YALI1F33143g])

13. UMP kinase (R782), EC 2.7.4.14, 2.7.4.22, 2.7.4.4
   ATP + UMP ⇌ ADP + UDP  (nucleus)
   Genes: YALI1_F12969g [YALI1F12969g]
   Rhea 24400, 24401; KEGG R00158; MetaNetX MNXR188974

14. uridylate kinase (dUMP) (R789), EC 2.7.4.9, 2.7.4.13, 2.7.4.14, 2.7.4.4
   ATP + dUMP ⇌ ADP + dUDP  (nucleus)
   Genes: YALI1_F12969g [YALI1F12969g]
   Rhea 30655, 30656; KEGG R02098; MetaNetX MNXR105160

15. 5-formyltetrahydrofolate:10-formyltetrahydrofolate isomerase (R990)
   H2O + ATP + 5-formyltetrahydrofolic acid → phosphate + ADP + 10-formyl-THF  (cytoplasm)
   MetaNetX MNXR153623

16. cholestenol delta-isomerase, lumped reaction (R1040), EC 5.3.3.5
   oxygen + S-adenosyl-L-methionine + zymosterol → 2 H2O + S-adenosyl-L-homocysteine + ergosta-5,7,22,24(28)-tetraen-3beta-ol + H+_p+1  (cytoplasm)
   MetaNetX MNXR190810 Closed in the default model.

17. poylamine oxidase (R669), EC 1.5.3.16
   H2O + oxygen + spermine + H+_p+1 → 3-aminopropanal + hydrogen peroxide + spermidine  (cytoplasm)
   Genes: YALI1_B30275g [YALI1B30275g]
   MetaNetX MNXR146091

18. spermidine acetyltransferase (R1324), EC 2.3.1.57
   acetyl-CoA + spermidine + 2 H+_p+1 → CoA + N(1)-acetylspermidine  (cytoplasm)
   Rhea 28150, 28151; MetaNetX MNXR188856

19. polyamine oxidase (R666)
   H2O + oxygen + N(1)-acetylspermidine → 3-aminopropanal + hydrogen peroxide + N-acetylputrescine + H+_p+1  (cytoplasm)
   Genes: YALI1_B30275g [YALI1B30275g]
   MetaNetX MNXR137384

20. UDP-glucose:ergosterol glucosyltransferase (R777), EC 2.4.1.-, 2.4.1.173
   UDP-D-glucose + ergosterol + 2 H+_p+1 → UDP + ergosterol 3-beta-D-glucoside  (cytoplasm)
   Genes: COBRAProtein653 [YALI1D23067g]
   Rhea 61836, 61837; MetaNetX MNXR143978

21. 4-amino-5-hydroxymethyl-2-methylpyrimidine synthetase (R970)
   3 H+_p+1 + 5'-phosphoribosyl-5-aminoimidazole → phosphate + 4-amino-5-hydroxymethyl-2-methylpyrimidine + glycolaldehyde  (cytoplasm)
   MetaNetX MNXR136111

22. diamine transaminase (R1095), EC 2.3.1.57
   acetyl-CoA + spermine + 3 H+_p+1 → CoA + N(1)-acetylspermine  (cytoplasm)
   Rhea 33099, 33100; MetaNetX MNXR190922

23. poylamine oxidase (R668), EC 1.5.3.16
   H2O + oxygen + N(1)-acetylspermine → 3-aminopropanal + hydrogen peroxide + N(1)-acetylspermidine  (cytoplasm)
   Genes: YALI1_B30275g [YALI1B30275g]
   MetaNetX MNXR146091

24. L-2-amino-3-oxobutanoate decarboxylation (spontaneous) (R1195), EC 1.1.1.381
   H+_p+1 + L-2-amino-3-oxobutanoate → CO2 + aminoacetone  (cytoplasm)
   Rhea 25653, 25654; KEGG R03758; MetaNetX MNXR95851

25. methylglyoxal synthase (R1252), EC 4.2.3.3
   dihydroxyacetone phosphate + 2 H+_p+1 → phosphate + methylglyoxal  (cytoplasm)
   Rhea 17937, 17938; KEGG R01016; MetaNetX MNXR101551

26. pyridoxamine phosphatase (R1304)
   H2O + pyridoxamine 5'-phosphate + H+_p+1 → phosphate + pyridoxamine  (cytoplasm)

27. pyridoxamine kinase (R1303), EC 2.7.1.35
   ATP + pyridoxamine → ADP + pyridoxamine 5'-phosphate  (cytoplasm)
   Genes: COBRAProtein874 [YALI1A08512g]
   Rhea 25104, 25105; KEGG R02493; MetaNetX MNXR103357

28. pyrimidine phosphatase (R1307)
   H2O + 5-amino-6-(5-phosphoribitylamino)uracil + 2 H+_p+1 → phosphate + 5-amino-6-(D-ribitylamino)uracil  (cytoplasm)
   MetaNetX MNXR179127

29. thiazole phosphate synthesis (ribose 5-phosphate) (R1343), EC 2.4.2.60
   H+_p+1 + L-glycine + L-cysteine + O-acetyl-L-homoserine + ribose-5-phosphate → pyruvate + 3 H2O + ammonium + CO2 + gamma-aminobutyrate + acetate + 4-methyl-5-(2-phosphonooxyethyl)thiazole  (cytoplasm)
   Genes: COBRAProtein875 [YALI1A09553g]
   MetaNetX MNXR144674

30. thiazole phosphate synthesis (xylulose 5-phosphate) (R1344)
   H+_p+1 + L-glycine + L-cysteine + O-acetyl-L-homoserine + D-xylulose 5-phosphate → pyruvate + 3 H2O + ammonium + CO2 + gamma-aminobutyrate + acetate + 4-methyl-5-(2-phosphonooxyethyl)thiazole  (cytoplasm)

31. spontaneous 2-amino-3-carboxymuconate-6-semialdehyde to quinolinate (R1376)
   2-amino-3-carboxymuconate-6-semialdehyde + H+_p+1 → H2O + quinolinate  (cytoplasm)

32. ALCDH nadp hi (R_ALCDH_nadp_hi), EC 1.1.1.1
   ethanol + NADP(+)_C21H28N7O17P3 ⇌ H+_p+1 + NADPH + acetaldehyde  (cytoplasm)
   Genes: COBRAProtein119 [YALI1A15227g] or COBRAProtein122 [YALI1E09329g] or COBRAProtein123 [YALI1E21128g]
   KEGG R00746; MetaNetX MNXR95726

33. CYST II (R_CYST_II), EC 2.5.1.47
   3-phospho-serine + hydrogen sulfide + H+_p+1 ⇌ L-cysteine + phosphate  (cytoplasm)
   Genes: COBRAProtein257 [YALI1E10364g]
   KEGG R07274; MetaNetX MNXR191292

34. newBiom
   17.05 H2O [cytoplasm] + 0.29902 L-glutamate [cytoplasm] + 0.05023 L-methionine [cytoplasm] + 0.04558 AMP [cytoplasm] + 0.00357 dAMP [cytoplasm] + 0.04558 GMP [cytoplasm] + 0.04429 CMP [cytoplasm] + 0.45457 L-alanine [cytoplasm] + 0.10443 L-glutamine [cytoplasm] + 17.05 ATP [cytoplasm] + 0.05953 UMP [cytoplasm] + 0.29476 L-aspartate [cytoplasm] + 0.28772 L-glycine [cytoplasm] + 0.02814 trehalose [cytoplasm] + 0.15922 L-arginine [cytoplasm] + 0.10076 L-asparagine [cytoplasm] + 0.00149 zymosterol [cytoplasm] + 0.18369 L-serine [cytoplasm] + 0.00654 L-cysteine [cytoplasm] + 0.00238 dCMP [cytoplasm] + 0.00238 dGMP [cytoplasm] + 0.00357 dTMP [cytoplasm] + 0.51372 glycogen [cytoplasm] + 0.06569 L-histidine [cytoplasm] + 0.19092 L-isoleucine [cytoplasm] + 0.16318 L-proline [cytoplasm] + 0.18964 L-threonine [cytoplasm] + 0.02814 L-tryptophan [cytoplasm] + 0.29367 L-leucine [cytoplasm] + 0.28356 L-lysine [cytoplasm] + 0.13267 L-phenylalanine [cytoplasm] + 0.01982 sulphate [cytoplasm] + 0.10106 L-tyrosine [cytoplasm] + 0.00069 ergosterol [cytoplasm] + 0.26216 L-valine [cytoplasm] + 1.12434 (1-3)-beta-D-glucan [cytoplasm] + 0.80045 mannan [cytoplasm] + 0.0019 phosphatidyl-L-serine [endosomal membrane] + 0.059 triglyceride [lipid particle] + 0.004777 1-phosphatidyl-1D-myo-inositol [endosomal membrane] + 0.0038 phosphatidylethanolamine [lipid particle] + 0.0057 phosphatidylcholine [lipid particle] + 0.000943 phosphatidate [lipid particle] → 17.05 H+_p+1 [cytoplasm] + 17.05 phosphate [cytoplasm] + 17.05 ADP [cytoplasm] + biomass [cytoplasm]

35. L-Serine hydro-lyase (adding homocysteine) Glycine, serine and threonine metabolism EC:4.2.1.22 (r0210)
   hydrogen sulfide + H+_p+1 + L-serine ⇌ L-cysteine + H2O  (cytoplasm)
   Genes: COBRAProtein253 [YALI1E11255g]
   KEGG R00891; MetaNetX MNXR96986

36. L-cysteine transport, cytosol to mitochondrion (ASSUMPTION) (R2289)
   L-cysteine [cytoplasm] → L-cysteine [mitochondria]

37. lipoyl synthase, mitochondrial (LIP5, lumped sulfur and electron donors) (R2287), EC 2.8.1.8
   octanoyl-H-protein (N6-octanoyl-L-lysyl-[GcvH]) + 2 S-adenosyl-L-methionine + 2 L-cysteine + 4 NADPH → dihydrolipoylprotein + 2 L-methionine + 2 5'-deoxyadenosine + 2 L-alanine + 4 NADP(+)_C21H28N7O17P3  (mitochondria)
   Genes: YALI1E13472g
   Rhea 16585

38. MDHy (R_MDHy), EC 1.1.1.37
   (S)-malate + NADP(+)_C21H28N7O17P3 ⇌ H+_p+1 + oxaloacetate + NADPH  (cytoplasm)
   Genes: COBRAProtein481 [YALI1E17214g]
   KEGG R00343; MetaNetX MNXR101444

39. Glycerone phosphate phosphohydrolase (alkaline optimum) EC:3.1.3.1 (r0242), EC 3.1.3.2
   Dihydroxy-Acetone + phosphate ⇌ dihydroxyacetone phosphate + H2O + 2 H+_p+1  (cytoplasm)
   Genes: COBRAProtein94 [YALI1E41893g]
   KEGG R01010; MetaNetX MNXR95764

40. alcohol dehydrogenase, (acetaldehyde to ethanol) (R1377), EC 1.1.1.1
   NADH + acetaldehyde → NAD + ethanol  (cytoplasm)
   Genes: COBRAProtein119 [YALI1A15227g] or YALI1_A16292g [YALI1A16292g] or YALI1_D33961g [YALI1D33961g] or COBRAProtein122 [YALI1E09329g] or COBRAProtein123 [YALI1E21128g]
   Rhea 25290, 25291; KEGG R00754; MetaNetX MNXR95725

41. Catalase A, peroxisomal (ethanol) (R_CAT2p), EC 1.11.1.6
   ethanol [cytoplasm] + hydrogen peroxide [peroxisome] → acetaldehyde [cytoplasm] + 2 H2O [peroxisome]
   Genes: COBRAProtein227 [YALI1E40671g]
   MetaNetX MNXR96457

42. chorismate pyruvate lyase (R1043), EC 4.1.3.40
   chorismate → pyruvate + 4-hydroxybenzoate  (cytoplasm)
   Rhea 16505, 16506; KEGG R01302; MetaNetX MNXR96711

43. CMP nucleosidase (R1048), EC 3.2.2.10
   H2O + CMP → cytosine + ribose-5-phosphate  (cytoplasm)
   Rhea 30075, 30076; KEGG R00510; MetaNetX MNXR190816

44. yUMP synthetase (R804), EC 5.4.99.-, 5.4.99.25
   uracil + ribose-5-phosphate ⇌ H2O + pseudouridine 5'-phosphate  (cytoplasm)
   Genes: YALI1_F24171g [YALI1F24171g] or YALI1_D33465g [YALI1D33465g] or COBRAProtein679 [YALI1C17932g]
   Rhea 18337, 18338; KEGG R01055; MetaNetX MNXR198505

45. ATP deamination (R1078)
   H2O + ATP → ammonium + ITP  (cytoplasm)

46. dATP deamination (R1079)
   H2O + dATP → 4 H+_p+1 + ammonium + dITP  (cytoplasm)

47. ADP deamination (R1080)
   H2O + ADP → ammonium + IDP  (cytoplasm)

48. dADP deamination (R1081)
   H2O + dADP → 3 H+_p+1 + ammonium + dIDP  (cytoplasm)
   MetaNetX MNXR97631

49. dihydroneopterin triphosphate pyrophosphatase (R1097)
   H2O + 7,8-dihydroneopterin 3'-triphosphate → diphosphate + 7,8-dihydroneopterin 3'-phosphate  (cytoplasm)
   MetaNetX MNXR179116

50. fructose-1-phosphate kinase (R1132), EC 2.7.1.11, 2.7.1.56
   ATP + D-fructose 1-phosphate → ADP + D-fructose 1,6-bisphosphate  (cytoplasm)
   Rhea 14213, 14214; KEGG R02071, R13203; MetaNetX MNXR147510

51. guanosine kinase (R1154), EC 2.7.1.73
   ATP + guanosine → GMP + ADP  (cytoplasm)
   Rhea 27710, 27711; KEGG R01228; MetaNetX MNXR188159

52. yeast 8 biomass pseudoreaction (R1710)
   1.1348 (1-6)-beta-D-glucan [endosome] + 59.276 H2O [cytoplasm] + 0.046 AMP [cytoplasm] + 0.0036 dAMP [cytoplasm] + 0.046 GMP [cytoplasm] + 0.0447 CMP [cytoplasm] + 59.276 ATP [cytoplasm] + 0.0599 UMP [cytoplasm] + 0.4588 Ala-tRNA(Ala) [cytoplasm] + 0.0234 trehalose [cytoplasm] + 0.1607 Arg-tRNA(Arg) [cytoplasm] + 0.1017 Asn-tRNA(Asn) [cytoplasm] + 0.2975 Asp-tRNA(Asp) [cytoplasm] + 1e-06 chitin [cytoplasm] + 0.0066 Cys-tRNA(Cys) [cytoplasm] + 0.0024 dCMP [cytoplasm] + 0.0024 dGMP [cytoplasm] + 0.0036 dTMP [cytoplasm] + 0.5185 glycogen [cytoplasm] + 0.1054 Gln-tRNA(Gln) [cytoplasm] + 0.3018 Glu-tRNA(Glu) [cytoplasm] + 0.2904 Gly-tRNA(Gly) [cytoplasm] + 0.0663 His-tRNA(His) [cytoplasm] + 0.1927 Ile-tRNA(Ile) [cytoplasm] + 0.2964 Leu-tRNA(Leu) [cytoplasm] + 0.2862 Lys-tRNA(Lys) [cytoplasm] + 0.0507 Met-tRNA(Met) [cytoplasm] + 0.1339 Phe-tRNA(Phe) [cytoplasm] + 0.1647 Pro-tRNA(Pro) [cytoplasm] + 0.00099 riboflavin [cytoplasm] + 0.1854 Ser-tRNA(Ser) [cytoplasm] + 0.02 sulphate [cytoplasm] + 0.1914 Thr-tRNA(Thr) [cytoplasm] + 0.0284 Trp-tRNA(Trp) [cytoplasm] + 0.102 Tyr-tRNA(Tyr) [cytoplasm] + 0.2646 Val-tRNA(Val) [cytoplasm] + 1.1348 (1-3)-beta-D-glucan [cytoplasm] + 0.8079 mannan [cytoplasm] + lipid [cytoplasm] + 1e-06 heme a [cytoplasm] → 59.305 H+_p+1 [cytoplasm] + 58.7 phosphate [cytoplasm] + 59.276 ADP [cytoplasm] + 0.4588 tRNA(Ala) [cytoplasm] + 0.1607 tRNA(Arg) [cytoplasm] + 0.1017 tRNA(Asn) [cytoplasm] + 0.2975 tRNA(Asp) [cytoplasm] + 0.0066 tRNA(Cys) [cytoplasm] + 0.1054 tRNA(Gln) [cytoplasm] + 0.3018 tRNA(Glu) [cytoplasm] + 0.2904 tRNA(Gly) [cytoplasm] + 0.0663 tRNA(His) [cytoplasm] + 0.1927 tRNA(Ile) [cytoplasm] + 0.2964 tRNA(Leu) [cytoplasm] + 0.2862 tRNA(Lys) [cytoplasm] + 0.0507 tRNA(Met) [cytoplasm] + 0.1339 tRNA(Phe) [cytoplasm] + 0.1647 tRNA(Pro) [cytoplasm] + 0.1854 tRNA(Ser) [cytoplasm] + 0.1914 tRNA(Thr) [cytoplasm] + 0.0284 tRNA(Trp) [cytoplasm] + 0.102 tRNA(Tyr) [cytoplasm] + 0.2646 tRNA(Val) [cytoplasm] + biomass [cytoplasm] Closed in the default model.

53. biomass_C
   23.09 H2O [cytoplasm] + 0.055401 AMP [cytoplasm] + 0.01007 dAMP [cytoplasm] + 0.050871 GMP [cytoplasm] + 0.05721 CMP [cytoplasm] + 23.09 ATP [cytoplasm] + 0.059363 UMP [cytoplasm] + 0.003029 zymosterol [cytoplasm] + 0.868358 chitin [cytoplasm] + 0.010436 dCMP [cytoplasm] + 0.009226 dGMP [cytoplasm] + 0.010353 dTMP [cytoplasm] + 0.02 sulphate [cytoplasm] + 0.035251 ergosterol [cytoplasm] + 0.943397 (1-3)-beta-D-glucan [cytoplasm] + 0.235849 mannan [cytoplasm] + 3.5e-05 phosphatidyl-L-serine [endosomal membrane] + 0.000234 triglyceride [lipid particle] + 7.5e-05 1-phosphatidyl-1D-myo-inositol [endosomal membrane] + 0.000237 phosphatidylethanolamine [lipid particle] + 0.000346 phosphatidylcholine [lipid particle] + 5.8e-05 phosphatidate [lipid particle] + 0.172773 Protein-incorporated L-valine_C5H11NO2 requirement (experimental B split) [cytoplasm] + 0.567939 Protein-incorporated L-alanine_C3H7NO2 requirement (experimental B split) [cytoplasm] + 0.125563 Protein-incorporated L-arginine_C6H14N4O2 requirement (experimental B split) [cytoplasm] + 0.186498 Protein-incorporated L-asparagine_C4H8N2O3 requirement (experimental B split) [cytoplasm] + 0.186531 Protein-incorporated L-aspartate_C4H7NO4 requirement (experimental B split) [cytoplasm] + 0.003632 Protein-incorporated L-cysteine_C3H7NO2S requirement (experimental B split) [cytoplasm] + 0.243866 Protein-incorporated L-glutamine_C5H10N2O3 requirement (experimental B split) [cytoplasm] + 0.243904 Protein-incorporated L-glutamate_C5H9NO4 requirement (experimental B split) [cytoplasm] + 0.509943 Protein-incorporated L-glycine_C2H5NO2 requirement (experimental B split) [cytoplasm] + 0.053881 Protein-incorporated L-histidine_C6H9N3O2 requirement (experimental B split) [cytoplasm] + 0.090566 Protein-incorporated L-isoleucine_C6H13NO2 requirement (experimental B split) [cytoplasm] + 0.19455 Protein-incorporated L-leucine_C6H13NO2 requirement (experimental B split) [cytoplasm] + 0.275005 Protein-incorporated L-lysine_C6H14N2O2 requirement (experimental B split) [cytoplasm] + 0.044232 Protein-incorporated L-methionine_C5H11NO2S requirement (experimental B split) [cytoplasm] + 0.082571 Protein-incorporated L-phenylalanine_C9H11NO2 requirement (experimental B split) [cytoplasm] + 0.206372 Protein-incorporated L-proline_C5H9NO2 requirement (experimental B split) [cytoplasm] + 0.284699 Protein-incorporated L-serine_C3H7NO3 requirement (experimental B split) [cytoplasm] + 0.210543 Protein-incorporated L-threonine_C4H9NO3 requirement (experimental B split) [cytoplasm] + 0.002154 Protein-incorporated L-tryptophan_C11H12N2O2 requirement (experimental B split) [cytoplasm] + 0.041282 Protein-incorporated L-tyrosine_C9H11NO3 requirement (experimental B split) [cytoplasm] + 0.0001 ubiquinone-9 [mitochondria] + 1.2e-06 TDP [cytoplasm] + 1e-06 heme a [cytoplasm] + 3.04e-05 iron_Fe [cytoplasm] + 1e-05 lipoylprotein [mitochondria] + 1e-05 lipoyl-E2 (N6-lipoyl-L-lysyl-[Lat1/Kgd2]) [mitochondria] + 0.00265 NAD [cytoplasm] + 0.00057 NADP(+)_C21H28N7O17P3 [cytoplasm] + 6.34e-05 THF [cytoplasm] + 1e-05 FAD [cytoplasm] + 0.00019 CoA [cytoplasm] + 0.00099 riboflavin [cytoplasm] + 0.0001 dolichyl phosphate [endoplasmic reticulum] + 0.00054 sphingolipid ceramide pool (pseudo-metabolite) [endoplasmic reticulum] → 23.09 H+_p+1 [cytoplasm] + 23.09 phosphate [cytoplasm] + 23.09 ADP [cytoplasm] + biomass [cytoplasm] + 1e-05 apo-glycine cleavage H-protein (L-lysyl-[GcvH]) [mitochondria] + 1e-05 apo-E2 lipoyl domain (L-lysyl-[Lat1/Kgd2]) [mitochondria]

54. octanoyl-[ACP]:H-protein N-octanoyltransferase, mitochondrial (LIP2-type) (R2286), EC 2.3.1.181
   octanoyl-ACP + apo-glycine cleavage H-protein (L-lysyl-[GcvH]) → octanoyl-H-protein (N6-octanoyl-L-lysyl-[GcvH]) + ACP1  (mitochondria)
   Genes: YALI1F34729g
   Rhea 17665

55. LIP3-dependent lipoylation of E2 lipoyl domains, mitochondrial (lumped; mechanism unresolved) (R2288)
   lipoylprotein + apo-E2 lipoyl domain (L-lysyl-[Lat1/Kgd2]) → apo-glycine cleavage H-protein (L-lysyl-[GcvH]) + lipoyl-E2 (N6-lipoyl-L-lysyl-[Lat1/Kgd2])  (mitochondria)
   Genes: YALI1C04991g and COBRAProtein387 [YALI1E00574g]

56. insosine kinase (R1178), EC 2.7.1.73
   ATP + inosine → IMP + ADP  (cytoplasm)
   Rhea 21140, 21141; KEGG R01131; MetaNetX MNXR188267

57. nucleoside-triphosphatase (dGTP) (R1274), EC 3.6.1.-, 3.6.1.15
   H2O + dGTP → phosphate + dGDP  (cytoplasm)
   Rhea 64936, 64937; MetaNetX MNXR102044

58. nucleoside-diphosphatase (dGDP) (R1273), EC 3.6.1.55, 3.6.1.6, 3.1.3.5
   H2O + dGDP → phosphate + dGMP  (cytoplasm)
   Rhea 64940, 64941; MetaNetX MNXR145771

59. panthetheine-phosphate adenylyltransferase (R1292), EC 2.7.7.3
   ATP + pantetheine 4'-phosphate → 2 H+_p+1 + diphosphate + 3'-dephospho-CoA  (mitochondria)
   Rhea 19801, 19802; KEGG R03035; MetaNetX MNXR190696

60. 5-formethyltetrahydrofolate cyclo-ligase (R989), EC 6.3.3.2
   ATP + 5-formyltetrahydrofolic acid + H+_p+1 → phosphate + ADP + 5,10-methenyl-THF  (mitochondria)
   Rhea 10488, 10489; KEGG R02301; MetaNetX MNXR153621

61. L-1-pyrroline-3-hydroxy-5-carboxylate spontaneous conversion to L-4-hydroxyglutamate semialdehyde (R1194)
   H2O + H+_p+1 + 1-pyrroline-3-hydroxy-5-carboxylic acid → L-4-hydroxyglutamic semialdehyde  (mitochondria)

62. pyridoxal kinase (R1302), EC 2.7.1.35
   ATP + pyridoxal → ADP + pyridoxal 5'-phosphate  (cytoplasm)
   Genes: COBRAProtein874 [YALI1A08512g]
   Rhea 10224, 10225; KEGG R00174; MetaNetX MNXR103361

63. pyrimidine-nucleoside phosphorylase (uracil) (R1308), EC 2.4.2.2, 2.4.2.3, 2.4.2.4
   phosphate + uridine ⇌ uracil + alpha-D-ribose 1-phosphate  (cytoplasm)
   Rhea 24388, 24389; KEGG R01876; MetaNetX MNXR197316

64. thiamine-phosphate kinase (R1342), EC 2.7.4.16
   ATP + TMP → ADP + TDP  (cytoplasm)
   Rhea 15913, 15914; KEGG R00617; MetaNetX MNXR104907 Closed in the default model.

65. thymidine kinase (ATP:thymidine) (R1347), EC 2.7.1.145, 2.7.1.21, 2.7.1.76
   ATP + thymidine → ADP + dTMP  (cytoplasm)
   Rhea 19129, 19130; KEGG R01567; MetaNetX MNXR104885

66. sedoheptulose bisphosphatase (R1383)
   sedoheptulose 1,7-bisphosphate + H2O → phosphate + sedoheptulose 7-phosphate  (cytoplasm)
   Genes: YALI1_D11686g [YALI1D11686g]

67. cis-aconitate(3-) to isocitrate (R1556), EC 4.2.1.3, 4.2.1.-
   H2O + cis-aconitate ⇌ isocitrate  (cytoplasm)
   Genes: YALI1_D11984g [YALI1D11984g]
   MetaNetX MNXR173260

68. succinyl-CoA:acetate CoA transferase (R1708), EC 3.1.2.1
   succinyl-CoA + acetate ⇌ acetyl-CoA + succinate  (mitochondria)
   Genes: COBRAProtein87 [YALI1E36437g]
   Rhea 35711, 35712; KEGG R10343; MetaNetX MNXR188880

69. uridine hydrolase (R1714), EC 3.2.2.3, 3.2.2.8
   H2O + uridine → uracil + D-ribose  (cytoplasm)
   Genes: YALI1_F05220g [YALI1F05220g]
   Rhea 15577, 15578; KEGG R01080; MetaNetX MNXR198401

70. DAG kinase (R1720)
   CTP + diglyceride → H+_p+1 + phosphatidate + CDP  (endosomal membrane)
   Genes: YALI1_F25444g [YALI1F25444g] Closed in the default model.

71. lysoPA phosphatase, cytoplasm (R1760)
   H2O + 1-acyl-sn-glycerol 3-phosphate → phosphate + 1-monoglyceride  (cytoplasm)
   Genes: YALI1_F34187g [YALI1F34187g]

72. lysoPA phosphatase, vacuolar membrane (R1761)
   H2O + 1-acyl-sn-glycerol 3-phosphate → phosphate + 1-monoglyceride  (vacuolar membrane)
   Genes: YALI1_B19107g [YALI1B19107g]

73. lysoPA phosphatase, Golgi membrane (R1762)
   H2O + 1-acyl-sn-glycerol 3-phosphate → phosphate + 1-monoglyceride  (Golgi membrane)
   Genes: YALI1_B19107g [YALI1B19107g]

74. PC phospholipase A2, lipid particle (R1767), EC 3.1.1.-
   H2O + phosphatidylcholine → H+_p+1 + fatty acid + 1-acylglycerophosphocholine  (lipid particle)
   Genes: YALI1_F13550g [YALI1F13550g]

75. PA kinase, vacuolar membrane (R1770)
   ATP + phosphatidate ⇌ ADP + 1,2-diacylglycerol 3-diphosphate  (vacuolar membrane)
   MetaNetX MNXR155660

76. 1-acyl-sn-gylcerol-3-phosphate acyltransferase (R1843), EC 2.3.1.51
   acyl-CoA + 1-acyl-sn-glycerol 3-phosphate → CoA + phosphatidate  (endosomal membrane)
   Genes: YALI1_E22736g [YALI1E22736g] or YALI1_F25951g [YALI1F25951g] Closed in the default model.

77. 1-acyl-sn-gylcerol-3-phosphate acyltransferase (R1846), EC 2.3.1.51, 3.1.1.-
   acyl-CoA + 1-acyl-sn-glycerol 3-phosphate → CoA + phosphatidate  (lipid particle)
   Genes: YALI1_E22736g [YALI1E22736g] or YALI1_F13550g [YALI1F13550g] or YALI1_D21511g [YALI1D21511g]

78. fatty-acid--CoA ligase (octadecadienoate), ER membrane (R1870)
   CoA + ATP + linoleate → diphosphate + AMP + linoleoyl-CoA  (endosomal membrane)
   Genes: YALI1_D22124g [YALI1D22124g]

79. fatty-acid--CoA ligase (octadecadienoate), lipid particle (R1871)
   CoA + ATP + linoleate → diphosphate + AMP + linoleoyl-CoA  (lipid particle)
   Genes: YALI1_D22124g [YALI1D22124g]

80. fatty-acid--CoA ligase (octadecadienoate), peroxisome (R1872)
   CoA + ATP + linoleate → AMP + diphosphate + linoleoyl-CoA  (peroxisome)
   Genes: YALI1_E19172g [YALI1E19172g]

81. glycerol transport, mm - cy (R1891)
   glycerol [mitochondrial membrane] ⇌ glycerol [cytoplasm]
   Rhea 29675, 29676; MetaNetX MNXR100343

82. L-asparaginase (R1901), EC 3.5.1.1, 3.5.1.38, 3.5.5.4
   H2O + L-asparagine ⇌ ammonium + L-aspartate  (cytoplasm)
   Rhea 21016, 21017; KEGG R00485; MetaNetX MNXR192440

83. 2-Deoxy-D-Ribose transport (R1982)
   2-deoxy-D-ribose [cytoplasm] ⇌ 2-Deoxy-D-Ribose [extracellular]
   Genes: YALI1_D23885g [YALI1D23885g]
   MetaNetX MNXR178706

84. Nucleoside-triphosphatase (ATP) (R_NTP1), EC 7.1.2.2
   ATP + H2O → ADP + phosphate  (cytoplasm)
   Genes: COBRAProtein663 [YALI1A09766g] or COBRAProtein94 [YALI1E41893g]
   KEGG R00086; MetaNetX MNXR153054

85. Oxaloacetate decarboxylase (R_OAADCm), EC 1.1.1.38
   oxaloacetate → CO2 + pyruvate  (mitochondria)
   Genes: COBRAProtein484 [YALI1E22303g]
   KEGG R00217; MetaNetX MNXR102097

86. Sphinganine phosphate lyase (SPHPL), EC 4.1.2.27
   sphinganine 1-phosphate [endoplasmic reticulum] ⇌ O-phosphoethanolamine [cytoplasm] + hexadecanal [cytoplasm]
   Genes: COBRAProtein583 [YALI1E33285g]
   KEGG R02464; MetaNetX MNXR188844

87. Glucose-6-phosphate phosphatase, edoplasmic reticular (R_G6PPer), EC 3.1.3.2
   D-glucose [cytoplasm] + phosphate [endoplasmic reticulum] ⇌ D-glucose 6-phosphate [cytoplasm] + H2O [endoplasmic reticulum]
   Genes: COBRAProtein94 [YALI1E41893g]
   KEGG R00303; MetaNetX MNXR198838

88. Nucleoside-triphosphatase (UTP) (R_NTP7), EC 3.1.3.2
   UTP + H2O → UDP + phosphate  (cytoplasm)
   Genes: COBRAProtein94 [YALI1E41893g]
   KEGG R00159; MetaNetX MNXR188499

89. Phosphogluconate phosphatase (R_GNP), EC 3.1.3.2
   D-gluconate [cytoplasm] + phosphate [cytoplasm] ⇌ 6-phospho-D-gluconate [cytoplasm] + H2O [peroxisome]
   Genes: COBRAProtein94 [YALI1E41893g]
   MetaNetX MNXR123213

90. Nucleoside diphosphatase  ADP (R_NDP1), EC 3.1.3.2
   ADP + H2O → AMP + phosphate  (cytoplasm)
   Genes: COBRAProtein94 [YALI1E41893g]
   KEGG R00122; MetaNetX MNXR96129

91. PGAM1 PhosHydro (R_PGAM1_PhosHydro), EC 3.1.3.2
   phosphoenolpyruvate + H2O → pyruvate + phosphate  (cytoplasm)
   Genes: COBRAProtein94 [YALI1E41893g]
   KEGG R00208; MetaNetX MNXR102525

92. Nucleoside-triphosphatase (GTP) (R_NTP3pp), EC 3.1.3.2
   GTP + H2O → GDP + phosphate  (cytoplasm)
   Genes: COBRAProtein94 [YALI1E41893g]
   KEGG R00335; MetaNetX MNXR188537

93. Biomass incorporation of L-valine_C5H11NO2 through charged tRNA (TRNA_BIOMASS_R798)
   Val-tRNA(Val) → Protein-incorporated L-valine_C5H11NO2 requirement (experimental B split) + tRNA(Val)  (cytoplasm)

94. Biomass incorporation of L-alanine_C3H7NO2 through charged tRNA (TRNA_BIOMASS_R129)
   Ala-tRNA(Ala) → Protein-incorporated L-alanine_C3H7NO2 requirement (experimental B split) + tRNA(Ala)  (cytoplasm)

95. Biomass incorporation of L-arginine_C6H14N4O2 through charged tRNA (TRNA_BIOMASS_R154)
   Arg-tRNA(Arg) → Protein-incorporated L-arginine_C6H14N4O2 requirement (experimental B split) + tRNA(Arg)  (cytoplasm)

96. Biomass incorporation of L-asparagine_C4H8N2O3 through charged tRNA (TRNA_BIOMASS_R157)
   Asn-tRNA(Asn) → Protein-incorporated L-asparagine_C4H8N2O3 requirement (experimental B split) + tRNA(Asn)  (cytoplasm)

97. Biomass incorporation of L-aspartate_C4H7NO4 through charged tRNA (TRNA_BIOMASS_R165)
   Asp-tRNA(Asp) → Protein-incorporated L-aspartate_C4H7NO4 requirement (experimental B split) + tRNA(Asp)  (cytoplasm)

98. Biomass incorporation of L-cysteine_C3H7NO2S through charged tRNA (TRNA_BIOMASS_R248)
   Cys-tRNA(Cys) → Protein-incorporated L-cysteine_C3H7NO2S requirement (experimental B split) + tRNA(Cys)  (cytoplasm)

99. Biomass incorporation of L-glutamine_C5H10N2O3 through charged tRNA (TRNA_BIOMASS_R336)
   Gln-tRNA(Gln) → Protein-incorporated L-glutamine_C5H10N2O3 requirement (experimental B split) + tRNA(Gln)  (cytoplasm)

100. Biomass incorporation of L-glutamate_C5H9NO4 through charged tRNA (TRNA_BIOMASS_R337)
   Glu-tRNA(Glu) → Protein-incorporated L-glutamate_C5H9NO4 requirement (experimental B split) + tRNA(Glu)  (cytoplasm)

101. Biomass incorporation of L-glycine_C2H5NO2 through charged tRNA (TRNA_BIOMASS_R368)
   Gly-tRNA(Gly) → Protein-incorporated L-glycine_C2H5NO2 requirement (experimental B split) + tRNA(Gly)  (cytoplasm)

102. Biomass incorporation of L-histidine_C6H9N3O2 through charged tRNA (TRNA_BIOMASS_R392)
   His-tRNA(His) → Protein-incorporated L-histidine_C6H9N3O2 requirement (experimental B split) + tRNA(His)  (cytoplasm)

103. Biomass incorporation of L-isoleucine_C6H13NO2 through charged tRNA (TRNA_BIOMASS_R493)
   Ile-tRNA(Ile) → Protein-incorporated L-isoleucine_C6H13NO2 requirement (experimental B split) + tRNA(Ile)  (cytoplasm)

104. Biomass incorporation of L-leucine_C6H13NO2 through charged tRNA (TRNA_BIOMASS_R522)
   Leu-tRNA(Leu) → Protein-incorporated L-leucine_C6H13NO2 requirement (experimental B split) + tRNA(Leu)  (cytoplasm)

105. Biomass incorporation of L-lysine_C6H14N2O2 through charged tRNA (TRNA_BIOMASS_R531)
   Lys-tRNA(Lys) → Protein-incorporated L-lysine_C6H14N2O2 requirement (experimental B split) + tRNA(Lys)  (cytoplasm)

106. Biomass incorporation of L-methionine_C5H11NO2S through charged tRNA (TRNA_BIOMASS_R547)
   Met-tRNA(Met) → Protein-incorporated L-methionine_C5H11NO2S requirement (experimental B split) + tRNA(Met)  (cytoplasm)

107. Biomass incorporation of L-phenylalanine_C9H11NO2 through charged tRNA (TRNA_BIOMASS_R625)
   Phe-tRNA(Phe) → Protein-incorporated L-phenylalanine_C9H11NO2 requirement (experimental B split) + tRNA(Phe)  (cytoplasm)

108. Biomass incorporation of L-proline_C5H9NO2 through charged tRNA (TRNA_BIOMASS_R673)
   Pro-tRNA(Pro) → Protein-incorporated L-proline_C5H9NO2 requirement (experimental B split) + tRNA(Pro)  (cytoplasm)

109. Biomass incorporation of L-serine_C3H7NO3 through charged tRNA (TRNA_BIOMASS_R723)
   Ser-tRNA(Ser) → Protein-incorporated L-serine_C3H7NO3 requirement (experimental B split) + tRNA(Ser)  (cytoplasm)

110. Biomass incorporation of L-threonine_C4H9NO3 through charged tRNA (TRNA_BIOMASS_R759)
   Thr-tRNA(Thr) → Protein-incorporated L-threonine_C4H9NO3 requirement (experimental B split) + tRNA(Thr)  (cytoplasm)

111. Biomass incorporation of L-tryptophan_C11H12N2O2 through charged tRNA (TRNA_BIOMASS_R771)
   Trp-tRNA(Trp) → Protein-incorporated L-tryptophan_C11H12N2O2 requirement (experimental B split) + tRNA(Trp)  (cytoplasm)

112. Biomass incorporation of L-tyrosine_C9H11NO3 through charged tRNA (TRNA_BIOMASS_R775)
   Tyr-tRNA(Tyr) → Protein-incorporated L-tyrosine_C9H11NO3 requirement (experimental B split) + tRNA(Tyr)  (cytoplasm)

113. ceramide pool from ceramide-1-(C24)_ [C_er] (pseudo-reaction) (xPOOL_CER_m386)
   ceramide-1-(C24) → sphingolipid ceramide pool (pseudo-metabolite)  (endoplasmic reticulum)

114. ceramide pool from ceramide-2-(C24)_ [C_er] (pseudo-reaction) (xPOOL_CER_m388)
   ceramide-2-(C24) → sphingolipid ceramide pool (pseudo-metabolite)  (endoplasmic reticulum)

115. ceramide pool from ceramide-2'-(C24)_ [C_er] (pseudo-reaction) (xPOOL_CER_m390)
   ceramide-2'-(C24) → sphingolipid ceramide pool (pseudo-metabolite)  (endoplasmic reticulum)

116. ceramide pool from ceramide-1-(C26)_ [C_er] (pseudo-reaction) (xPOOL_CER_m391)
   ceramide-1-(C26) → sphingolipid ceramide pool (pseudo-metabolite)  (endoplasmic reticulum)

117. ceramide pool from ceramide-2-(C26)_ [C_er] (pseudo-reaction) (xPOOL_CER_m392)
   ceramide-2-(C26) → sphingolipid ceramide pool (pseudo-metabolite)  (endoplasmic reticulum)

118. ceramide pool from ceramide-2'-(C26)_ [C_er] (pseudo-reaction) (xPOOL_CER_m393)
   ceramide-2'-(C26) → sphingolipid ceramide pool (pseudo-metabolite)  (endoplasmic reticulum)

119. ceramide pool from ceramide-3-(C24)_ [C_er] (pseudo-reaction) (xPOOL_CER_m397)
   ceramide-3-(C24) → sphingolipid ceramide pool (pseudo-metabolite)  (endoplasmic reticulum)

120. ceramide pool from ceramide-3-(C26)_ [C_er] (pseudo-reaction) (xPOOL_CER_m398)
   ceramide-3-(C26) → sphingolipid ceramide pool (pseudo-metabolite)  (endoplasmic reticulum)

121. ceramide pool from ceramide-4-(C24)_ [C_er] (pseudo-reaction) (xPOOL_CER_m399)
   ceramide-4-(C24) → sphingolipid ceramide pool (pseudo-metabolite)  (endoplasmic reticulum)

122. ceramide pool from ceramide-4-(C26)_ [C_er] (pseudo-reaction) (xPOOL_CER_m400)
   ceramide-4-(C26) → sphingolipid ceramide pool (pseudo-metabolite)  (endoplasmic reticulum)

123. 5'-nucleotidase (dUMP) (R984), EC 3.1.3.-, 3.1.3.2, 3.1.3.31, 3.1.3.5, 3.1.3.89
   H2O + dUMP → phosphate + 2'-deoxyuridine  (cytoplasm)
   Rhea 29355, 29356; KEGG R02102; MetaNetX MNXR102028

124. deoxyuridine kinase (ATP:deoxyuridine) (R1090), EC 2.7.1.145, 2.7.1.21
   ATP + 2'-deoxyuridine → ADP + dUMP  (cytoplasm)
   Rhea 28206, 28207; KEGG R02099; MetaNetX MNXR97817

125. DGPP phosphatase (R1759)
   H2O + 1,2-diacylglycerol 3-diphosphate → H+_p+1 + phosphate + phosphatidate  (Golgi membrane)
   Genes: YALI1_B19107g [YALI1B19107g]

126. PA kinase, Golgi membrane (R1769)
   ATP + phosphatidate ⇌ ADP + 1,2-diacylglycerol 3-diphosphate  (Golgi membrane)
   MetaNetX MNXR155660

127. lysoPE acyltransferase, lipid particle (R1766), EC 3.1.1.-
   acyl-CoA + 1-acylglycerophosphoethanolamine → CoA + phosphatidylethanolamine  (lipid particle)
   Genes: COBRAProtein924 [YALI1D20257g]

128. PE phospholipase A2, lipid particle (R1768), EC 3.1.1.-
   H2O + phosphatidylethanolamine → H+_p+1 + fatty acid + 1-acylglycerophosphoethanolamine  (lipid particle)
   Genes: YALI1_F13550g [YALI1F13550g]

Genes: YALI1_F11635g, YALI1_A21156g, COBRAProtein538, YALI1_A20611g, YALI1_C25093g, YALI1_B30275g, COBRAProtein601, YALI1_F15961g, YALI1_D04261g, YALI1_F39330g, YALI1_B05072g, YALI1_E17258g, YALI1_C09285g, YALI1_A12688g, COBRAProtein92, YALI1_E38701g, COBRAProtein94, YALI1_F30289g, YALI1_F33143g, COBRAProtein653, YALI1_F12969g, YALI1_F24171g, YALI1_D33465g, COBRAProtein679, COBRAProtein874, COBRAProtein875, COBRAProtein119, YALI1_A16292g, YALI1_D33961g, COBRAProtein122, COBRAProtein123, YALI1_D11686g, YALI1_D11984g, COBRAProtein87, YALI1_F05220g, YALI1_F25444g, YALI1_B19107g, YALI1_F34187g, COBRAProtein924, YALI1_F13550g, YALI1_E22736g, YALI1_F25951g, YALI1_D21511g, YALI1_D22124g, YALI1_E19172g, YALI1_D23885g, COBRAProtein663, COBRAProtein257, COBRAProtein253, COBRAProtein481, COBRAProtein484, COBRAProtein583, COBRAProtein227, YALI1F34729g, YALI1E13472g, YALI1C04991g, COBRAProtein387